One subsystem of HOT1A3_Union_nogap_model_SEED_model (wosnat/HOT1A3-model), a genome-scale metabolic model of an organism or community that the file does not name: 14 reactions and 38 genes.
The model file names no subsystems; reactions are grouped by the subsystem or pathway that their identifiers have in BiGG, VMH, KEGG or MetaCyc, so a group may be only a fragment of its pathway.

1. Isocitrate:NADP+ oxidoreductase (decarboxylating), EC 1.1.1.42
   NADP + Isocitrate <-> NADPH + CO2 + 2-Oxoglutarate  (cytosol_0)
   Genes: ACZ81_RS04740 or ACZ81_RS09200

2. 5 oxo L proline amidohydrolase ATP hydrolysing, EC 3.5.2.9
   2 H2O + ATP + 5-Oxoproline -> ADP + Phosphate + L-Glutamate + H+  (cytosol_0)
   Genes: ACZ81_RS11200 or ACZ81_RS11195 or ACZ81_RS11190

3. L-Glutamate:L-cysteine gamma-ligase (ADP-forming), EC 6.3.2.2
   ATP + L-Glutamate + L-Cysteine -> ADP + Phosphate + H+ + gamma-Glutamylcysteine  (cytosol_0)
   Genes: ACZ81_RS05835

4. gamma-L-Glutamyl-L-cysteine:glycine ligase (ADP-forming), EC 6.3.2.3
   ATP + Glycine + gamma-Glutamylcysteine -> ADP + Phosphate + GSH + H+  (cytosol_0)
   Genes: ACZ81_RS00750 or ACZ81_RS14915

5. Glutathione:cystine oxidoreductase, EC 1.8.4.4
   2 GSH + Cystine <-> Oxidized glutathione + 2 Cysteine  (cytosol_0)
   Genes: ACZ81_RS16280

6. gamma-L-Glutamyl-L-cysteinyl-glycine:spermidine amidase, EC 3.5.1.-, 3.5.1.78
   H2O + Glutathionylspermidine <-> GSH + Spermidine  (cytosol_0)
   Genes: ACZ81_RS13640

7. Glutathione:hydrogen-peroxide oxidoreductase, EC 1.11.1.9
   H2O2 + 2 GSH -> 2 H2O + Oxidized glutathione  (cytosol_0)
   Genes: ACZ81_RS09940 or ACZ81_RS11035

8. glutathione gamma glutamylaminopeptidase, EC 2.3.2.2, 3.4.19.13
   H2O + GSH <-> L-Glutamate + Cys-Gly  (cytosol_0)
   Genes: ACZ81_RS01825 or ACZ81_RS02395 or ACZ81_RS11015 or ACZ81_RS07895

9. L cysteinylglycine dipeptidase, EC 3.4.11.1, 3.4.11.2, 3.4.11.23
   H2O + Cys-Gly <-> Glycine + L-Cysteine  (cytosol_0)
   Genes: ACZ81_RS13535 or ACZ81_RS10220 or ACZ81_RS04825 or ACZ81_RS15625 or ACZ81_RS15925 or ACZ81_RS08315 or ACZ81_RS14525 or ACZ81_RS17795 or ACZ81_RS11945

10. glutathione L amino acid 5 glutamyltransferase, EC 2.3.2.2
   GSH + L-Amino acid <-> Cys-Gly + (5-L-Glutamyl)-L-amino acid  (cytosol_0)
   Genes: ACZ81_RS11015 or ACZ81_RS01825 or ACZ81_RS02395

11. glutathione:NADP+ oxidoreductase, EC 1.6.4.2, 1.8.1.7
   NADP + 2 GSH -> NADPH + H+ + Oxidized glutathione  (cytosol_0)
   Genes: ACZ81_RS17550 or ACZ81_RS02145

12. gamma-L-Glutamyl-L-cysteinyl-glycine:spermidine ligase (ADP-forming), EC 6.3.1.8, 6.3.1.9
   ATP + GSH + Spermidine -> ADP + Phosphate + H+ + Glutathionylspermidine  (cytosol_0)
   Genes: ACZ81_RS13640 or ACZ81_RS14785

13. 2 deoxyribonucleoside diphosphate trypanothione disulfide 2 oxidoreductase, EC 1.17.4.1
   H2O + TSST + 2'-Deoxyribonucleoside diphosphate <-> TSH + Ribonucleoside diphosphate  (cytosol_0)
   Genes: ACZ81_RS10705 or ACZ81_RS10700

14. trypanothione:hydroperoxide oxidoreductase, EC 1.11.1.15
   TSH + ROOH <-> H2O + TSST + ROH  (cytosol_0)
   Genes: ACZ81_RS14990 or ACZ81_RS14310 or ACZ81_RS05925 or ACZ81_RS10770 or ACZ81_RS10465 or ACZ81_RS00570 or ACZ81_RS08840 or ACZ81_RS11035 or ACZ81_RS14855

Genes: ACZ81_RS00750, ACZ81_RS14915, ACZ81_RS05835, ACZ81_RS10705, ACZ81_RS10700, ACZ81_RS04740, ACZ81_RS09200, ACZ81_RS16280, ACZ81_RS13640, ACZ81_RS13535, ACZ81_RS10220, ACZ81_RS04825, ACZ81_RS15625, ACZ81_RS15925, ACZ81_RS08315, ACZ81_RS14525, ACZ81_RS17795, ACZ81_RS11945, ACZ81_RS09940, ACZ81_RS11035, ACZ81_RS14990, ACZ81_RS14310, ACZ81_RS05925, ACZ81_RS10770, ACZ81_RS10465, ACZ81_RS00570, ACZ81_RS08840, ACZ81_RS14855, ACZ81_RS01825, ACZ81_RS02395, ACZ81_RS11015, ACZ81_RS07895, ACZ81_RS17550, ACZ81_RS02145, ACZ81_RS11200, ACZ81_RS11195, ACZ81_RS11190, ACZ81_RS14785

Subsystem: Glutathione metabolism